One subsystem of phaeogem Thalassiosira pseudonana, a genome-scale metabolic model of Thalassiosira pseudonana: 5 reactions and 8 genes.

1. (3R)-3-hydroxydecanoyl-[acyl-carrier protein] hydro-lyase
   a (3R)-3-hydroxydecanoyl-[acp] => a (2E)-dec-2-enoyl-[acp] + H2O  (cytosol)
   Genes: THAPSDRAFT_34681

2. RXN0-2141
   a (3Z)-dec-3-enoyl-[acp] + a malonyl-[acp] + H+ => a (5Z)-3-oxododec-5-enoyl-[acp] + a soluble [acyl-carrier protein] + CO2  (cytosol)
   Genes: (THAPSDRAFT_262879) or (THAPSDRAFT_12152)

3. RXN0-2142
   a (5Z)-3-oxododec-5-enoyl-[acp] + NADPH + H+ => a (3R,5Z)-3-hydroxydodec-5-enoyl-[acp] + NADP+  (cytosol)
   Genes: (THAPSDRAFT_270321 and THAPSDRAFT_3848) or (THAPSDRAFT_32067)

4. RXN0-2144
   a (3R,5Z)-3-hydroxydodec-5-enoyl-[acp] => H2O + a (2E,5Z)-dodeca-3,5-dienoyl-[acp]  (cytosol)
   Genes: THAPSDRAFT_34681

5. RXN0-2145
   a (2E,5Z)-dodeca-3,5-dienoyl-[acp] + NADH + H+ => NAD+ + a (5Z)-dodec-5-enoyl-[acp]  (cytosol)
   Genes: (THAPSDRAFT_32860) or (THAPSDRAFT_33911)

Genes: THAPSDRAFT_34681, THAPSDRAFT_262879, THAPSDRAFT_12152, THAPSDRAFT_270321, THAPSDRAFT_3848, THAPSDRAFT_32067, THAPSDRAFT_32860, THAPSDRAFT_33911

Subsystem: (5Z)-dodecenoate biosynthesis I